IJN1463EXP_duplicated (brsynth/damn_library): Aromatic Compounds Degradation, B Ketoadipate pathway
Organism: Pseudomonas putida KT2440
25 reactions and 29 genes.
The model file names no subsystems; reactions are grouped by the subsystem or pathway that their identifiers have in BiGG, VMH, KEGG or MetaCyc, so a group may be only a fragment of its pathway.

- 3,4-Dihydroxy-trans-cinnamate + ATP + CoA → AMP + Caffeoyl-CoA + Diphosphate in the cytosol. Feruloyl coenzyme A synthetase  AMP forming (EC 6.2.1.12), encoded by fcs [PP_3356]. Rhea 36300, 36302; KEGG R01943; MetaNetX MNXR96446.
- Caffeoyl-CoA + H2O → 3,4-dihydroxybenzaldehyde + Acetyl-CoA in the cytosol. Enoyl CoA hydratasealdolase, encoded by PP_3358. Rhea 36310, 36307; MetaNetX MNXR96441.
- 3,4-dihydroxybenzaldehyde + H2O + NAD+ → 3,4-Dihydroxybenzoate + 2 H+ + NADH in the cytosol. Vanillin NAD oxidoreductase  34dhbald, encoded by vdh [PP_3357]. Rhea 36312, 36313; MetaNetX MNXR105210.
- 3,4-Dihydroxybenzoate + O2 → Cis,cis-Butadiene-1,2,4-tricarboxylate + 2 H+ in the cytosol. Protocatechuate 3 4 dioxygenase (EC 1.13.11.3), encoded by pcaG [PP_4655] and pcaH [PP_4656]. Rhea 10084, 10086; KEGG R01631; MetaNetX MNXR102399.
- Cis,cis-Butadiene-1,2,4-tricarboxylate + H+ → 4-Carboxymuconolactone in the cytosol. 3 carboxy cis cis muconate cycloisomerase (EC 5.5.1.2), encoded by pcaB [PP_1379]. Rhea 23659, 23658; KEGG R03307; MetaNetX MNXR101765.
- 4-Carboxymuconolactone + H+ → 5-Oxo-4,5-dihydrofuran-2-acetate + CO2 in the cytosol. 4-CARBOXYMUCONOLACTONE-DECARBOXYLASE-RXN (EC 4.1.1.44), encoded by pcaC [PP_1381] or PP_3648. KEGG R03470; MetaNetX MNXR94999.
- 5-Oxo-4,5-dihydrofuran-2-acetate + H2O → 3-Oxoadipate + H+ in the cytosol. 3-oxoadipate enol-lactone hydrolase (EC 3.1.1.24), encoded by pcaD [PP_1380]. Rhea 10184, 10185; KEGG R02991; MetaNetX MNXR102247.
- 3-Oxoadipate + Succinyl-CoA → 3-Oxoadipyl-CoA + Succinate in the cytosol. 3-oxoadipate CoA-transferase (EC 2.8.3.6), encoded by pcaI [PP_3951] and pcaJ [PP_3952]. Rhea 12048, 12051; KEGG R02990; MetaNetX MNXR94940.
- 5-Oxo-4,5-dihydrofuran-2-acetate → Mucolactone in the cytosol. Mucolactone isomerase (EC 5.3.3.4), no gene assigned.
- Mucolactone → 5-Oxo-4,5-dihydrofuran-2-acetate in the cytosol. Mucolactone isomerase (EC 5.3.3.4), encoded by catC [PP_3714]. Rhea 31123, 31124; KEGG R04260; MetaNetX MNXR101766.
- Mucolactone → Cis,cis-Muconate + H+ in the cytosol. Muconate cycloisomerase (EC 5.5.1.1), no gene assigned.
- Cis,cis-Muconate + H+ → Mucolactone in the cytosol. Muconate cycloisomerase (EC 5.5.1.1), encoded by catB [PP_3715]. Rhea 10643, 10641; KEGG R03959; MetaNetX MNXR101764.
- 3-Dehydroshikimate → 3,4-Dihydroxybenzoate + H2O in the cytosol. Dehydroshikimate dehydratase (EC 4.2.1.118), encoded by quiC [PP_2554]. Rhea 24851, 24849; KEGG R01627; MetaNetX MNXR97453.
- Benzoate + H+ + NADH + O2 → Cis-1,2-Dihydroxycyclohexa-3,5-diene-1-carboxylate + NAD+ in the cytosol. Benzoate 1,2-dioxygenase (EC 1.14.12.10), encoded by (pWW0_102 and pWW0_101 and pWW0_100) or (benA [PP_3161] and benB [PP_3162] and benC [PP_3163]). Rhea 12635, 12636; KEGG R05621; MetaNetX MNXR96359.
- Cis-1,2-Dihydroxycyclohexa-3,5-diene-1-carboxylate + NAD+ → Catechol + CO2 + NADH in the cytosol. 1,2-dihydrodihydroxybenzoate dehydrogenase (EC 1.3.1.25), encoded by benD [PP_3164] or pWW0_099. Rhea 11560, 11561; KEGG R00813; MetaNetX MNXR96366.
- Catechol + O2 → Cis,cis-Muconate + 2 H+ in the cytosol. Catechol 1,2-dioxygenase; (EC 1.13.11.1), encoded by catA-II [PP_3166] or catA-I [PP_3713]. Rhea 23855, 23852; KEGG R00817; MetaNetX MNXR96458.
- Coniferol + NAD+ → Coniferyl aldehyde + H+ + NADH in the cytosol. Coniferyl alcohol dehydrogenase, encoded by calA [PP_2426]. MetaNetX MNXR96812.
- Coniferyl aldehyde + H2O + NAD+ → Ferulate + 2 H+ + NADH in the cytosol. Coniferyl aldehyde dehydrogenase (EC 1.2.1.68), encoded by calB [PP_5120]. Rhea 23968, 23970; KEGG R05700; MetaNetX MNXR96813.
- ATP + CoA + Ferulate → AMP + Feruloyl-CoA + Diphosphate in the cytosol. Feruloyl coenzyme A synthetase  AMP forming (EC 6.2.1.12, 6.2.1.34), encoded by fcs [PP_3356]. Rhea 36252, 36251; KEGG R02194; MetaNetX MNXR99582.
- Feruloyl-CoA + H2O → Acetyl-CoA + Vanillin in the cytosol. Enoyl coa hydratasealdolase (EC 4.1.2.41), encoded by PP_3358. MetaNetX MNXR99474.
- H2O + NAD+ + Vanillin → 2 H+ + NADH + Vanillate in the cytosol. VanillinNAD oxidoreductase (EC 1.2.1.67), encoded by vdh [PP_3357]. Rhea 13312, 13309; KEGG R05699; MetaNetX MNXR105208.
- H+ + NADH + O2 + Vanillate → 3,4-Dihydroxybenzoate + Formaldehyde + H2O + NAD+ in the cytosol. Vanillateoxygen oxidoreductase  demethylating (EC 1.14.13.82), encoded by vanA [PP_3736] and vanB [PP_3737]. Rhea 13023, 13024; KEGG R05274; MetaNetX MNXR105212.
- Trans 4 Hydroxycinnamate + ATP + CoA → AMP + P coumaroyl CoA C30H38N7O18P3S1 + Diphosphate in the cytosol. 4-Coumarate:Coa Ligase (AMP-Forming) (EC 6.2.1.12), encoded by fcs [PP_3356]. Rhea 19641, 19642; KEGG R01616; MetaNetX MNXR94998.
- P coumaroyl CoA C30H38N7O18P3S1 + H2O → 4-Hydroxybenzaldehyde + Acetyl-CoA in the cytosol. Enoyl CoA hydratasealdolase, encoded by PP_3358. MetaNetX MNXR96826.
- 4-Hydroxybenzoate + H+ + NADPH + O2 → 3,4-Dihydroxybenzoate + H2O + NADP+ in the cytosol. 4 hydroxybenzoate NADPHoxygen oxidoreductase  3 hydroxylating (EC 1.14.13.33, 1.14.13.2), encoded by pobA [PP_3537]. Rhea 19480, 19478; KEGG R01298; MetaNetX MNXR95009.

Genes: benD, pWW0_099, PP_3358, fcs, catA-II, catA-I, quiC, catB, pcaB, catC, pcaD, pcaG, pcaH, vdh, vanA, vanB, pWW0_102, pWW0_101, pWW0_100, benA, benB, benC, calA, calB, pcaI, pcaJ, pcaC, PP_3648, pobA